ModelinRefCondition_pqh2 (SystemsBioinformatics/cbmpy): Reactions with no subsystem
Organism: an organism or community that the file does not name
47 reactions.

- 0.13211 Digalactosyl-diacylglycerol(n-C16) + 0.009757 Digalactosyl-diacylglycerol(n-C16_1) + 0.00226 Digalactosyl-diacylglycerol(n-C18_0) + 0.002953 Digalactosyl-diacylglycerol(n-C18_1) + 0.002953 Digalactosyl-diacylglycerol(n-C18_1) + 0.033727 Digalactosyl-diacylglycerol(n-C18_2) + 0.073361 Digalactosyl-diacylglycerol(n-C18_3) + 0.000963 Digalactosyl-diacylglycerol(n-C18_3) + 0.00398 Digalactosyl-diacylglycerol(n-C18_4) + 0.192938 1,2-Diacyl-3-beta-D-galactosyl-sn-glycerol (n-C16) + 0.01123 1,2-Diacyl-3-beta-D-galactosyl-sn-glycerol (n-C16_1) + 0.000497 1,2-Diacyl-3-beta-D-galactosyl-sn-glycerol (n-C18_0) + 0.004602 1,2-Diacyl-3-beta-D-galactosyl-sn-glycerol (n-C18_1) + 0.004602 1,2-Diacyl-3-beta-D-galactosyl-sn-glycerol (n-C18_1) + 0.061434 1,2-Diacyl-3-beta-D-galactosyl-sn-glycerol (n-C18_2) + 0.091587 1,2-Diacyl-3-beta-D-galactosyl-sn-glycerol (n-C18_3) + 0.00046 1,2-Diacyl-3-beta-D-galactosyl-sn-glycerol (n-C18_3) + 0.002761 1,2-Diacyl-3-beta-D-galactosyl-sn-glycerol (n-C18_4) + 0.05087 Phosphatidylglycerol (dihexadecanoyl, n-C16_0) + 0.000867 Phosphatidylglycerol (dihexadec-9-enoyl, n-C16_1) + 0.001744 Phosphatidylglycerol (dioctadecanoyl, n-C18_0) + 0.003246 Phosphatidylglycerol (dioctadec-9-enoyl, n-C18_1) + 0.003246 Phosphatidylglycerol (dioctadec-enoyl, n-C18_1) + 0.032967 Phosphatidylglycerol (dioctadec-9-12-dienoyl, n-C18_2) + 6e-06 Phosphatidylglycerol (dioctadec-6-9-12-trienoyl, n-C18_3) + 0.008236 Phosphatidylglycerol (dioctadec-9-12-15-trienoyl, n-C18_3) + 6e-06 Phosphatidylglycerol (dioctadec-6-9-12-15-tetraenoyl, n-C18_4) + 0.151958 Sulfoquinovosyldiacylglycerol (n-C16_0) + 0.017555 Sulfoquinovosyldiacylglycerol (n-C16_1) + 0.003336 Sulfoquinovosyldiacylglycerol (n-C18_0) + 0.01952 Sulfoquinovosyldiacylglycerol (n-C18_1) + 0.01952 Sulfoquinovosyldiacylglycerol (n-C18_1) + 0.051887 Sulfoquinovosyldiacylglycerol (n-C18_2) + 0.001606 Sulfoquinovosyldiacylglycerol (n-C18_3) + 0.002224 Sulfoquinovosyldiacylglycerol (n-C18_3) + 6e-06 Sulfoquinovosyldiacylglycerol (n-C18_4) -> Biomass Lipid in the cytosol. BiomassLipid, no gene assigned.
- 4.60008 Biomass Protein [cytosol] + 0.100827 Biomass DNA [cytosol] + 0.530238 Biomass RNA [cytosol] + 0.025228 Biomass Peptidoglycan [periplasm] + 0.025228 Biomass LPS [cytosol] + 0.157195 Biomass Lipid [cytosol] + 0.0684302 Biomass Soluble Pool [cytosol] + 0.232742 Biomass Ion [cytosol] + 0.0109472 Biomass Pigment [cytosol] + 16.8801 ATP [cytosol] + 12.28 H2O [cytosol] -> 16.8801 ADP [cytosol] + 16.8801 H+ [cytosol] + 16.8725 Phosphate [cytosol]. BiomassMixo, no gene assigned.
- 4.60008 Biomass Protein [cytosol] + 0.100827 Biomass DNA [cytosol] + 0.530238 Biomass RNA [cytosol] + 0.025228 Biomass Peptidoglycan [periplasm] + 0.025228 Biomass LPS [cytosol] + 0.157195 Biomass Lipid [cytosol] + 0.0684302 Biomass Soluble Pool [cytosol] + 0.232742 Biomass Ion [cytosol] + 0.0109472 Biomass Pigment [cytosol] + 17.7001 ATP [cytosol] + 13.1 H2O [cytosol] -> 17.7001 ADP [cytosol] + 17.7001 H+ [cytosol] + 17.6925 Phosphate [cytosol]. BiomassHetero, no gene assigned.
- 4.60008 Biomass Protein [cytosol] + 0.100827 Biomass DNA [cytosol] + 0.530238 Biomass RNA [cytosol] + 0.025228 Biomass Peptidoglycan [periplasm] + 0.025228 Biomass LPS [cytosol] + 0.157195 Biomass Lipid [cytosol] + 0.0684302 Biomass Soluble Pool [cytosol] + 0.232742 Biomass Ion [cytosol] + 0.0109472 Biomass Pigment [cytosol] + 0.21031 Biomass Glycogen [cytosol] + 31.8401 ATP [cytosol] + 27.24 H2O [cytosol] -> 31.8401 ADP [cytosol] + 31.8401 H+ [cytosol] + 31.8325 Phosphate [cytosol]. BiomassAuto, no gene assigned.
- Glycogen -> Biomass Glycogen in the cytosol. BiomassGlycogen, no gene assigned.
- S-Adenosyl-L-methionine + DNA -> H+ + S-Adenosyl-L-homocysteine + DNA 5-methylcytosine in the cytosol. DNA (cytosine-5-)-methyltransferase, no gene assigned.
- H+ + NADH + Hydroxypyruvate -> NAD+ + (R)-Glycerate in the cytosol. hydroxypyruvate reductase (NADH), no gene assigned.
- NAD+ + H2O + Acetaldehyde <-> 2 H+ + NADH + Acetate in the cytosol. aldehyde dehydrogenase (acetaldehyde, NAD), no gene assigned.
- L-Glutamate + N2-Acetyl-L-ornithine <-> N-Acetyl-L-glutamate + Ornithine in the cytosol. ornithine transacetylase reversible, no gene assigned.
- dTDPglucose <-> dTDPgalactose in the cytosol. MNXR6118, no gene assigned.
- CTP + D-Glucose 1-phosphate + H+ -> CDPglucose + Diphosphate in the cytosol. MNXR33817, no gene assigned.
- H+ + NADPH + (S)-2-Acetolactate -> NADP+ + (R)-2,3-Dihydroxy-3-methylbutanoate in the cytosol. acetohydroxy acid isomeroreductase, no gene assigned.
- ATP + Acetyl-CoA + Bicarbonate <-> ADP + H+ + Malonyl-CoA + Phosphate in the cytosol. acetyl-CoA carboxylase, reversible reaction, no gene assigned.
- 0.309673 Chlorophyll a + 0.0032588 5-Methyltetrahydrofolate + 0.000782257 Undecaprenyl diphosphate + 0.0985574 Spermidine + 0.0240303 Phylloquinone + 0.00143602 Succinyl-CoA + 0.00326318 5,10-Methylenetetrahydrofolate + 0.0032588 Reduced glutathione + 0.0032588 Heme O + 0.0032588 Heme A + 0.00326362 Protoheme + 0.00326318 FAD + 0.0032588 S-Adenosyl-L-methionine + 0.000652738 NADH + 0.0261098 NAD+ + 0.0048955 NADPH + 0.00163188 NADP+ + 0.00407715 Acetyl-CoA + 0.000456918 Malonyl-CoA + 0.00244775 CoA + 0.00326362 Riboflavin + 0.0032588 Adenosylcobalamin + 0.486189 Putrescine + 0.0032588 10-Formyltetrahydrofolate + 0.00326362 5,6,7,8-Tetrahydrofolate + 0.0032588 chorismate -> Biomass Soluble Pool in the cytosol. BiomassSolubleP, no gene assigned.
- 2 Acetyl-CoA -> Acetoacetyl-CoA + CoA in the cytosol. B-ketotiolase, no gene assigned.
- ATP + Thiamin monophosphate <-> ADP + Thiamine diphosphate in the cytosol. thiamine-phosphate kinase, no gene assigned.
- 5-Guanidino-2-oxopentanoate -> 4-Guanidinobutanal + CO2 in the cytosol. MNXR7081, no gene assigned.
- 1-(5-Phosphoribosyl)-5-[(5-phosphoribosylamino)methylideneamino]imidazole-4-carboxamide -> 5-[(5-phospho-1-deoxyribulos-1-ylamino)methylideneamino]-1-(5-phosphoribosyl)imidazole-4-carboxamide in the cytosol. 1-(5-phosphoribosyl)-5-[(5-phosphoribosylamino)methylideneamino)imidazole-4-carboxamide isomerase (irreversible), no gene assigned.
- 2 H+ + 2 Reduced ferredoxin + Oxidized thioredoxin -> 2 Oxidized ferredoxin + Reduced thioredoxin in the cytosol. ferredoxin_thioredoxin reductase (EC 1.8.7.2), no gene assigned.
- R-Acetoin + NADPH + H+ <-> NADP+ + butane-2,3-diol in the cytosol. 23BDD, no gene assigned.
- H+ + NADPH + (S)-2-Aceto-2-hydroxybutanoate -> NADP+ + (R)-2,3-Dihydroxy-3-methylpentanoate in the cytosol. ketol-acid reductoisomerase (2-Aceto-2-hydroxybutanoate), no gene assigned.
- 5,10-Methenyltetrahydrofolate + N1-(5-Phospho-D-ribosyl)glycinamide + H2O -> 2 H+ + 5,6,7,8-Tetrahydrofolate + N2-Formyl-N1-(5-phospho-D-ribosyl)glycinamide in the cytosol. MNXR15637, no gene assigned.
- H2O + L-Glutamate + H+ + 2,3,4,5-Tetrahydrodipicolinate -> LL-2,6-Diaminoheptanedioate + 2-Oxoglutarate in the cytosol. MNXR33992, no gene assigned.
- Citrate <-> H2O + cis-Aconitate in the cytosol. ACONT1, no gene assigned.
- cis-Aconitate + H2O <-> Isocitrate in the cytosol. ACONT2, no gene assigned.
- H+ + NADPH + 3-Dehydroshikimate -> NADP+ + Shikimate in the cytosol. shikimate dehydrogenase, no gene assigned.
- NAD+ + Glycolate -> H+ + NADH + Glyoxylate in the cytosol. Glycolate oxidase (nadh), no gene assigned.
- L-Alanine + Glyoxylate <-> Pyruvate + Glycine in the cytosol. serine-glyoxilate aminotransferase(2), no gene assigned.
- 0.0849442 L-Alanine + 0.050423 L-Arginine + 0.0405602 L-Asparagine + 0.050323 L-Aspartate + 0.00996374 L-Cysteine + 0.0556556 L-Glutamine + 0.0605881 L-Glutamate + 0.0738726 Glycine + 0.018619 L-Histidine + 0.0628011 L-Isoleucine + 0.114131 L-Leucine + 0.0418688 L-Lysine + 0.0196255 L-Methionine + 0.040158 L-Phenylalanine + 0.0513274 L-Proline + 0.0580707 L-Serine + 0.0549512 L-Threonine + 0.0154991 L-Tryptophan + 0.0291865 L-Tyrosine + 0.0674315 L-Valine + 4.32 ATP + 4.32 H2O -> 4.32 ADP + 4.32 Phosphate + 4.32 H+ + Biomass Protein in the cytosol. BiomassProtein, no gene assigned.
- H+ + NADH + Pyruvate + Ammonium -> NAD+ + H2O + L-Alanine in the cytosol. L-alanine dehydrogenase, no gene assigned.
- acyl carrier protein + Acetyl-CoA <-> CoA + Acetyl-ACP in the cytosol. Acetyl-CoA ACP transacylase, no gene assigned.
- D-Glucose 6-phosphate <-> D-Fructose 6-phosphate in the cytosol. Glucose-6-phosphate isomerase (2), no gene assigned.
- H+ + NADPH + Protochlorophyllide -> NADP+ + Chlorophyllide a in the cytosol. protochlorophyllide oxidoreductase, no gene assigned.
- 0.726986 potassium + 0.0488094 Ammonium + 0.0325395 magnesium + 0.0193863 Calcium + 0.0292857 Fe2+ + 0.0292857 Fe3+ + 0.0129242 Cu2+ + 0.0130144 Mn2+ + 0.0130157 Molybdate + 0.0130157 Co2+ + 0.0129242 Zinc + 0.0162712 Sulfate + 0.0162712 Phosphate + 0.0162712 Sodium -> Biomass Ion in the cytosol. BiomassIon, no gene assigned.
- O2 + (S)-Dihydroorotate <-> Hydrogen peroxide + Orotate in the cytosol. dihydoorotic acid dehydrogenase, no gene assigned.
- ATP + L-Threonine -> ADP + H+ + L-Threonine O-3-phosphate in the cytosol. threonine-phosphate synthase, no gene assigned.
- Phosphoenolpyruvate + Shikimate 5-phosphate -> Phosphate + 5-O-(1-Carboxyvinyl)-3-phosphoshikimate in the cytosol. 3-phosphoshikimate 1-carboxyvinyltransferase, irreversible, no gene assigned.
- 0.260952 dATP + 0.23825 dCTP + 0.238944 dGTP + 0.261854 dTTP + 3.36 ATP + 3.36 H2O -> 3.36 ADP + 3.36 Phosphate + 3.36 H+ + Diphosphate + Biomass DNA in the cytosol. BiomassDNA, no gene assigned.
- H2O + L-Arginine -> Ammonium + L-Citrulline in the cytosol. L-Arginine deiminase, no gene assigned.
- 2.66686 ATP + 0.259035 UTP + 0.234046 CTP + 0.250058 GTP + 2.41 H2O -> 2.41 ADP + 2.41 Phosphate + 2.41 H+ + Diphosphate + Biomass RNA in the cytosol. BiomassRNA, no gene assigned.
- Hydrogen sulfide + O Acetyl L homoserine -> H+ + Acetate + L-Homocysteine in the cytosol. O-Acetyl-L-homoserine acetate-lyase (adding methanethiol), no gene assigned.
- Lipid A Disaccharide -> Biomass LPS in the cytosol. BiomassLPS, no gene assigned.
- NAD+ + 3-Hydroxy-2-methylpropanoate -> H+ + NADH + (S)-Methylmalonate semialdehyde in the cytosol. 3-hydroxyisobutyrate dehydrogenase, no gene assigned.
- 0.147453 gamma-Carotene + 0.31261 beta-Carotene + 0.265419 Zeaxanthin + 0.230031 Echinenone + 0.00132253 gamma-Tocopherol + 0.0240463 alpha-Tocopherol + 0.0204399 delta-Tocopherol + 0.00132253 beta-Tocopherol -> Biomass Pigment in the cytosol. BiomassPigment, no gene assigned.
- ATP + dAMP <-> ADP + dADP in the cytosol. deoxyadenylate kinase, no gene assigned.
- NAD+ + Phosphate + Glyceraldehyde 3-phosphate -> H+ + NADH + 3-Phospho-D-glyceroyl phosphate in the cytosol. glyceraldehyde-3-phosphate dehydrogenase, no gene assigned.
- ATP + CO2 + 7,8-Diaminononanoate <-> ADP + 3 H+ + Phosphate + Dethiobiotin in the cytosol. dethiobiotin synthase, no gene assigned.